A KEGG organism pathway
Organism: Limnohabitans sp. 103DPR2 (Prokaryotes > Bacteria > Betaproteobacteria > Limnohabitans) (part 7 of 7)
Projected from a reference pathway through KEGG orthologs, so not all of it need apply to this organism.

## Further reactions
* Propanoate <=> Propanoyl-CoA. ATP + Propanoate + CoA <=> AMP + Diphosphate + Propanoyl-CoA (R00925, EC 6.2.1.1, 6.2.1.17). Catalysed by acetyl-CoA synthetase: acsA_3, acsA_4; propionyl-CoA synthetase: acsA_2 (L103DPR2_01848).
* myo-Inositol 4-phosphate <=> myo-Inositol. myo-Inositol 4-phosphate + H2O <=> myo-Inositol + Orthophosphate (R01186, EC 3.1.3.25). Catalysed by myo-inositol-1(or 4)-monophosphatase: suhB.
* 4-Aminobutyraldehyde <=> 4-Aminobutanoate. 4-Aminobutyraldehyde + NADP+ + H2O <=> 4-Aminobutanoate + NADPH + H+ (R01986, EC 1.2.1.3). Catalysed by aldehyde dehydrogenase (NAD+): puuC.
* 4-Aminobutyraldehyde <=> 4-Aminobutanoate. 4-Aminobutyraldehyde + NAD+ + H2O <=> 4-Aminobutanoate + NADH + H+ (R02549, EC 1.2.1.3). Catalysed by aldehyde dehydrogenase (NAD+): puuC.
* 5-Hydroxy-N-formylkynurenine <=> 5-Hydroxykynurenine. 5-Hydroxy-N-formylkynurenine + H2O <=> 5-Hydroxykynurenine + Formate (R04911, EC 3.5.1.9). Catalysed by arylformamidase: kynB.
* Creatinine <=> Creatine. Creatinine + H2O <=> Creatine (R01884, EC 3.5.2.10). Catalysed by creatinine amidohydrolase: crnA_1 (L103DPR2_00062), crnA_2 (L103DPR2_01101).
* Creatinine <=> N-Methylhydantoin. Creatinine + H2O <=> N-Methylhydantoin + Ammonia (R02922, EC 3.5.4.21). Catalysed by cytosine/creatinine deaminase: codA.
* N-Methylhydantoin <=> N-Carbamoylsarcosine. ATP + N-Methylhydantoin + 2 H2O <=> ADP + Orthophosphate + N-Carbamoylsarcosine (R03187, EC 3.5.2.14). Catalysed by N-methylhydantoinase A: apc3_2 (L103DPR2_02651), apc3_3 (L103DPR2_02707); N-methylhydantoinase B: apc4_1 (L103DPR2_02650), apc4_2 (L103DPR2_02708).
* L-Glutamate 5-semialdehyde <=> L-Glutamate. L-Glutamate 5-semialdehyde + NAD+ + H2O <=> L-Glutamate + NADH + H+ (R00245, EC 1.2.1.88). Catalysed by RHH-type transcriptional regulator, proline utilization regulon repressor / proline dehydrogenase / delta 1-pyrroline-5-carboxylate dehydrogenase: putA.
* Parapyruvate <=> Pyruvate. Parapyruvate <=> 2 Pyruvate (R00008, EC 4.1.3.17). Catalysed by 4-hydroxy-4-methyl-2-oxoglutarate aldolase: proA_2 (L103DPR2_01024), proA_3 (L103DPR2_01493).
* sn-Glycerol 3-phosphate <=> Glycerone phosphate. sn-Glycerol 3-phosphate + NAD+ <=> Glycerone phosphate + NADH + H+ (R00842, EC 1.1.1.94). Catalysed by glycerol-3-phosphate dehydrogenase (NAD(P)+): gpsA (L103DPR2_00821).
* sn-Glycerol 3-phosphate <=> Glycerone phosphate. sn-Glycerol 3-phosphate + NADP+ <=> Glycerone phosphate + NADPH + H+ (R00844, EC 1.1.1.94). Catalysed by glycerol-3-phosphate dehydrogenase (NAD(P)+): gpsA.
* sn-Glycerol 3-phosphate <=> Glycerol. ATP + Glycerol <=> ADP + sn-Glycerol 3-phosphate (R00847, EC 2.7.1.30). Catalysed by glycerol kinase: glpK (L103DPR2_00462).
* sn-Glycerol 3-phosphate <=> Glycerone phosphate. sn-Glycerol 3-phosphate + FAD <=> Glycerone phosphate + FADH2 (R00848, EC 1.1.5.3). Catalysed by glycerol-3-phosphate dehydrogenase: glpD (L103DPR2_00463).
* sn-Glycerol 3-phosphate <=> 1-Acyl-sn-glycerol 3-phosphate. Acyl phosphate + sn-Glycerol 3-phosphate <=> 1-Acyl-sn-glycerol 3-phosphate + Orthophosphate (R12241, EC 2.3.1.275). Catalysed by acyl phosphate:glycerol-3-phosphate acyltransferase: plsY (L103DPR2_02346).
* 1,2-Diacyl-sn-glycerol <=> Phosphatidate. ATP + 1,2-Diacyl-sn-glycerol <=> ADP + Phosphatidate (R02240, EC 2.7.1.107). Catalysed by diacylglycerol kinase (ATP): dgkA (L103DPR2_01557).
* CDP-diacylglycerol <=> Phosphatidylglycerophosphate. CDP-diacylglycerol + sn-Glycerol 3-phosphate <=> CMP + Phosphatidylglycerophosphate (R01801, EC 2.7.8.5). Catalysed by CDP-diacylglycerol---glycerol-3-phosphate 3-phosphatidyltransferase: pgsA (L103DPR2_02129).
* Phosphatidylglycerophosphate <=> Phosphatidylglycerol. Phosphatidylglycerophosphate + H2O <=> Phosphatidylglycerol + Orthophosphate (R02029, EC 3.1.3.27). Catalysed by phosphatidylglycerophosphatase A: pgpA (L103DPR2_00483).
* Cardiolipin <=> Phosphatidylglycerol. 2 Phosphatidylglycerol <=> Cardiolipin + Glycerol (R07390, EC 2.7.8.-). Catalysed by cardiolipin synthase A/B: ybhO (L103DPR2_00810).
* D-Glucose 6-phosphate <=> D-Glucose. ATP + D-Glucose <=> ADP + D-Glucose 6-phosphate (R00299, EC 2.7.1.2). Catalysed by glucokinase: glk_1, glk_2.
* D-Glucose 6-phosphate <=> D-Fructose 6-phosphate (R00771, EC 5.3.1.9). Catalysed by glucose-6-phosphate isomerase: pgi.
* Glutathione <=> Cys-Gly. Glutathione + H2O <=> Cys-Gly + L-Glutamate (R00494, EC 3.4.19.13). Catalysed by gamma-glutamyltranspeptidase / glutathione hydrolase: ggt_1 (L103DPR2_01989), ggt_2 (L103DPR2_02151), ywrD (L103DPR2_02502).
* Cys-Gly <=> Glycine + L-Cysteine. Cys-Gly + H2O <=> L-Cysteine + Glycine (R00899, EC 3.4.11.1, 3.4.11.2). Catalysed by leucyl aminopeptidase: pepA (L103DPR2_01737); aminopeptidase N: pepN (L103DPR2_02351).
* Glutathione <=> (5-L-Glutamyl)-L-amino acid. Glutathione + L-Amino acid <=> Cys-Gly + (5-L-Glutamyl)-L-amino acid (R01262, EC 2.3.2.2). Catalysed by gamma-glutamyltranspeptidase / glutathione hydrolase: ggt_1, ggt_2, ywrD.
* Glutathione <=> R-S-Glutathione. RX + Glutathione <=> Halide + R-S-Glutathione (R03522, EC 2.5.1.18). Catalysed by glutathione S-transferase: gstB_1 (L103DPR2_00263), L103DPR2_00452, gstB_2 (L103DPR2_02184).
* R-S-Glutathione <=> R-S-Cysteinylglycine. R-S-Glutathione + H2O <=> R-S-Cysteinylglycine + L-Glutamate (R03916, EC 2.3.2.2). Catalysed by gamma-glutamyltranspeptidase / glutathione hydrolase: ggt_1, ggt_2, ywrD.
* R-S-Cysteinylglycine <=> S-Substituted L-cysteine. R-S-Cysteinylglycine + H2O <=> S-Substituted L-cysteine + Glycine (R04951, EC 3.4.11.1, 3.4.11.2). Catalysed by leucyl aminopeptidase: pepA; aminopeptidase N: pepN.
* Glutathione <=> 5-Oxoproline + Cys-Gly. Glutathione <=> Cys-Gly + 5-Oxoproline (R11861, EC 4.3.2.7). Catalysed by glutathione-specific gamma-glutamylcyclotransferase: L103DPR2_01302.
* Glutathione disulfide <=> Glutathione. Hydrogen peroxide + 2 Glutathione <=> Glutathione disulfide + 2 H2O (R00274, EC 1.11.1.9). Catalysed by glutathione peroxidase: gpx1_1 (L103DPR2_00292), gpx1_2 (L103DPR2_00335).
* Glutathione disulfide <=> Glutathione. 2 Glutathione + ROOH <=> Glutathione disulfide + H2O + ROH (R12578, EC 1.11.1.27). Catalysed by glutaredoxin/glutathione-dependent peroxiredoxin: L103DPR2_00368.
* L-Fuculose 1-phosphate <=> Glycerone phosphate. L-Fuculose 1-phosphate <=> Glycerone phosphate + (S)-Lactaldehyde (R02262, EC 4.1.2.17). Catalysed by L-fuculose-phosphate aldolase: mtnB_2.
* Nitroalkane <=> Nitrite. Ethylnitronate + Oxygen + Reduced FMN <=> Acetaldehyde + Nitrite + FMN + H2O (R00025, EC 1.13.12.16). Catalysed by nitronate monooxygenase: L103DPR2_00422, L103DPR2_01454, L103DPR2_02661.
* Peptide <=> L-Proline. Peptide + H2O <=> L-Proline + Peptide (R00135, EC 3.4.11.5). Catalysed by proline iminopeptidase: pip (L103DPR2_00174).
* (R)-Malate <=> Pyruvate. (R)-Malate + NAD+ <=> Pyruvate + CO2 + NADH + H+ (R00215, EC 1.1.1.83). Catalysed by tartrate dehydrogenase/decarboxylase / D-malate dehydrogenase: dmlA (L103DPR2_02127).
* 4-Carboxy-4-hydroxy-2-oxoadipate <=> Oxaloacetate. 4-Carboxy-4-hydroxy-2-oxoadipate <=> Oxaloacetate + Pyruvate (R00350, EC 4.1.3.17). Catalysed by 4-hydroxy-4-methyl-2-oxoglutarate aldolase: proA_2, proA_3.
* 4-Hydroxy-2-oxoglutarate <=> Glyoxylate. 4-Hydroxy-2-oxoglutarate <=> Pyruvate + Glyoxylate (R00470, EC 4.1.3.42). Catalysed by 2-dehydro-3-deoxyphosphogluconate aldolase / (4S)-4-hydroxy-2-oxoglutarate aldolase: eda.
* L-Asparagine <=> L-Aspartate. L-Asparagine + H2O <=> L-Aspartate + Ammonia (R00485, EC 3.5.1.1). Catalysed by L-asparaginase: ansB (L103DPR2_01870).
* ITP <=> IMP. ITP + H2O <=> IMP + Diphosphate (R00720, EC 3.6.1.66). Catalysed by XTP/dITP diphosphohydrolase: rdgB.
* ITP <=> IDP. ATP + IDP <=> ADP + ITP (R00722, EC 2.7.4.6). Catalysed by nucleoside-diphosphate kinase: ndk.
* ADP-ribose <=> D-Ribose 5-phosphate. ADP-ribose + H2O <=> AMP + D-Ribose 5-phosphate (R01054, EC 3.6.1.13, 3.6.1.-). Catalysed by ADP-ribose diphosphatase: nudF (L103DPR2_01379).
* O-Acetyl-L-homoserine <=> L-Homocysteine. O-Acetyl-L-homoserine + Hydrogen sulfide <=> L-Homocysteine + Acetate (R01287, EC 2.5.1.49). Catalysed by O-acetylhomoserine (thiol)-lyase: mdeA.
* Phenyllactate <=> Phenylpyruvate. Phenyllactate + NAD+ <=> Phenylpyruvate + NADH + H+ (R01370, EC 1.1.1.237). Catalysed by hydroxycarboxylate dehydrogenase B: ybiC (L103DPR2_00626).
* Phenyllactate <=> Phenylpyruvate. Phenyllactate + NADP+ <=> Phenylpyruvate + NADPH + H+ (R01371, EC 1.1.1.237). Catalysed by hydroxycarboxylate dehydrogenase B: ybiC.
* Acyl-[acyl-carrier protein] <=> trans-2,3-Dehydroacyl-[acyl-carrier protein]. Acyl-[acyl-carrier protein] + NADP+ <=> trans-2,3-Dehydroacyl-[acyl-carrier protein] + NADPH + H+ (R01404, EC 1.3.1.10). Catalysed by enoyl-[acyl-carrier protein] reductase I: fabI.
* 5-Methylcytosine <=> Thymine. 5-Methylcytosine + H2O <=> Thymine + Ammonia (R01411, EC 3.5.4.1). Catalysed by cytosine/creatinine deaminase: codA.
* Cob(I)alamin <=> Cobamide coenzyme. ATP + Cob(I)alamin <=> Triphosphate + Cobamide coenzyme (R01492, EC 2.5.1.17). Catalysed by cob(I)alamin adenosyltransferase: yvqK.
* Deoxycytidine <=> dCMP. dCMP + H2O <=> Deoxycytidine + Orthophosphate (R01664, EC 3.1.3.5). Catalysed by 5'-nucleotidase: L103DPR2_00648; 5'/3'-nucleotidase: surE.
* Pyridoxal <=> Pyridoxamine. Pyridoxamine + H2O + Oxygen <=> Pyridoxal + Ammonia + Hydrogen peroxide (R01710, EC 1.4.3.5). Catalysed by pyridoxamine 5'-phosphate oxidase: pdxH.
* Pyridoxal <=> Pyridoxine. Pyridoxine + Oxygen <=> Pyridoxal + Hydrogen peroxide (R01711, EC 1.4.3.5). Catalysed by pyridoxamine 5'-phosphate oxidase: pdxH.
* (R)-S-Lactoylglutathione <=> (R)-Lactate. (R)-S-Lactoylglutathione + H2O <=> Glutathione + (R)-Lactate (R01736, EC 3.1.2.6). Catalysed by hydroxyacylglutathione hydrolase: L103DPR2_00412, gloB_3 (L103DPR2_01541).
* 2-Keto-D-gluconic acid <=> D-Gluconic acid. D-Gluconic acid + NADP+ <=> 2-Keto-D-gluconic acid + NADPH + H+ (R01739, EC 1.1.1.215). Catalysed by glyoxylate/hydroxypyruvate/2-ketogluconate reductase: ghrB_2.
* O-Acetyl-L-homoserine <=> L-Homoserine. Acetyl-CoA + L-Homoserine <=> CoA + O-Acetyl-L-homoserine (R01776, EC 2.3.1.31). Catalysed by homoserine O-acetyltransferase/O-succinyltransferase: metX.
* O-Acetyl-L-homoserine <=> L-Homocysteine. O-Acetyl-L-homoserine + Thiosulfate + Thioredoxin + H+ <=> L-Homocysteine + Sulfite + Thioredoxin disulfide + Acetate (R02026). Catalysed by O-acetylhomoserine (thiol)-lyase: mdeA.
* Imidazole-4-acetaldehyde <=> Imidazole-4-acetate. Imidazole-4-acetaldehyde + NAD+ + H2O <=> Imidazole-4-acetate + NADH + H+ (R04065, EC 1.2.1.3). Catalysed by aldehyde dehydrogenase (NAD+): puuC.
* Nicotinamide-beta-riboside <=> Nicotinamide D-ribonucleotide. Nicotinamide D-ribonucleotide + H2O <=> Nicotinamide-beta-riboside + Orthophosphate (R02323, EC 3.1.3.5). Catalysed by 5'-nucleotidase: L103DPR2_00648; 5'/3'-nucleotidase: surE.
* Nicotinamide D-ribonucleotide <=> NAD+. ATP + Nicotinamide D-ribonucleotide <=> Diphosphate + NAD+ (R00137, EC 2.7.7.18). Catalysed by nicotinate-nucleotide adenylyltransferase: nadD.
* Nicotinamide D-ribonucleotide <=> Nicotinate D-ribonucleotide. Nicotinamide D-ribonucleotide + H2O <=> Nicotinate D-ribonucleotide + Ammonia (R02322, EC 3.5.1.42). Catalysed by nicotinamide-nucleotide amidase: pncC_1 (L103DPR2_00482).
* 2-Dehydro-3-deoxy-L-rhamnonate <=> 2,4-Diketo-3-deoxy-L-fuconate. 2-Dehydro-3-deoxy-L-rhamnonate + NAD+ <=> 2,4-Diketo-3-deoxy-L-fuconate + NADH + H+ (R11339, EC 1.1.1.401). Catalysed by 2-dehydro-3-deoxy-L-rhamnonate dehydrogenase (NAD+): fabG_5 (L103DPR2_00634).
* Deoxyuridine <=> dUMP. dUMP + H2O <=> Deoxyuridine + Orthophosphate (R02102, EC 3.1.3.5). Catalysed by 5'-nucleotidase: L103DPR2_00648; 5'/3'-nucleotidase: surE.
* (R)-Lactaldehyde <=> Methylglyoxal. (R)-Lactaldehyde + NAD+ <=> Methylglyoxal + NADH + H+ (R02527, EC 1.1.1.79). Catalysed by glyoxylate/hydroxypyruvate reductase: ghrA.
* (R)-S-Lactoylglutathione <=> Methylglyoxal. (R)-S-Lactoylglutathione <=> Glutathione + Methylglyoxal (R02530, EC 4.4.1.5). Catalysed by lactoylglutathione lyase: gloA (L103DPR2_01305), L103DPR2_01584.
* beta-D-Fructose 6-phosphate <=> alpha-D-Glucose 6-phosphate. alpha-D-Glucose 6-phosphate <=> beta-D-Fructose 6-phosphate (R02740, EC 5.3.1.9). Catalysed by glucose-6-phosphate isomerase: pgi.
* 3-Oxoacyl-[acyl-carrier protein] <=> (3R)-3-Hydroxyacyl-[acyl-carrier protein]. (3R)-3-Hydroxyacyl-[acyl-carrier protein] + NADP+ <=> 3-Oxoacyl-[acyl-carrier protein] + NADPH + H+ (R02767, EC 1.1.1.100). Catalysed by 3-oxoacyl-[acyl-carrier protein] reductase: fabG_1, fabG_2, fabG_6, tsaC1, fabG_10, ywfH.
* (3R)-3-Hydroxyacyl-[acyl-carrier protein] <=> trans-2,3-Dehydroacyl-[acyl-carrier protein]. (3R)-3-Hydroxyacyl-[acyl-carrier protein] <=> trans-2,3-Dehydroacyl-[acyl-carrier protein] + H2O (R10208, EC 4.2.1.59). Catalysed by 3-hydroxyacyl-[acyl-carrier-protein] dehydratase: fabZ.
* UDP-N-acetylmuramoyl-L-alanine <=> UDP-N-acetylmuramoyl-L-alanyl-D-glutamate. ATP + UDP-N-acetylmuramoyl-L-alanine + D-Glutamate <=> ADP + Orthophosphate + UDP-N-acetylmuramoyl-L-alanyl-D-glutamate (R02783, EC 6.3.2.9). Catalysed by UDP-N-acetylmuramoylalanine--D-glutamate ligase: murD (L103DPR2_02754).
* UDP-N-acetylmuramoyl-L-alanyl-gamma-D-glutamyl-L-lysine <=> UDPMurNAc(oyl-L-Ala-D-gamma-Glu-L-Lys-D-Ala-D-Ala). ATP + UDP-N-acetylmuramoyl-L-alanyl-gamma-D-glutamyl-L-lysine + D-Alanyl-D-alanine <=> ADP + Orthophosphate + UDPMurNAc(oyl-L-Ala-D-gamma-Glu-L-Lys-D-Ala-D-Ala) (R04573, EC 6.3.2.10). Catalysed by UDP-N-acetylmuramoyl-tripeptide--D-alanyl-D-alanine ligase: murF.
* UDPMurNAc(oyl-L-Ala-D-gamma-Glu-L-Lys-D-Ala-D-Ala) <=> MurAc(oyl-L-Ala-D-gamma-Glu-L-Lys-D-Ala-D-Ala)-diphospho-undecaprenol. UDPMurNAc(oyl-L-Ala-D-gamma-Glu-L-Lys-D-Ala-D-Ala) + di-trans,poly-cis-Undecaprenyl phosphate <=> UMP + MurAc(oyl-L-Ala-D-gamma-Glu-L-Lys-D-Ala-D-Ala)-diphospho-undecaprenol (R05629, EC 2.7.8.13). Catalysed by phospho-N-acetylmuramoyl-pentapeptide-transferase: mraY.
* MurAc(oyl-L-Ala-D-gamma-Glu-L-Lys-D-Ala-D-Ala)-diphospho-undecaprenol <=> Undecaprenyl-diphospho-N-acetylmuramoyl-(N-acetylglucosamine)-L-alanyl-gamma-D-glutamyl-L-lysyl-D-alanyl-D-alanine. MurAc(oyl-L-Ala-D-gamma-Glu-L-Lys-D-Ala-D-Ala)-diphospho-undecaprenol + UDP-N-acetyl-alpha-D-glucosamine <=> Undecaprenyl-diphospho-N-acetylmuramoyl-(N-acetylglucosamine)-L-alanyl-gamma-D-glutamyl-L-lysyl-D-alanyl-D-alanine + UDP (R05662, EC 2.4.1.227). Catalysed by UDP-N-acetylglucosamine--N-acetylmuramyl-(pentapeptide) pyrophosphoryl-undecaprenol N-acetylglucosamine transferase: murG.
* XTP <=> Xanthosine 5'-phosphate. XTP + H2O <=> Xanthosine 5'-phosphate + Diphosphate (R02720, EC 3.6.1.66). Catalysed by XTP/dITP diphosphohydrolase: rdgB.
* Pantetheine <=> Pantetheine 4'-phosphate. ATP + Pantetheine <=> ADP + Pantetheine 4'-phosphate (R02971, EC 2.7.1.33). Catalysed by type III pantothenate kinase: coaX.
* UDP-N-acetylmuramoyl-L-alanine <=> UDP-N-acetylmuramate. ATP + UDP-N-acetylmuramate + L-Alanine <=> ADP + Orthophosphate + UDP-N-acetylmuramoyl-L-alanine (R03193, EC 6.3.2.8). Catalysed by UDP-N-acetylmuramate--alanine ligase: murC (L103DPR2_02751).
* 4-Trimethylammoniobutanal <=> 4-Trimethylammoniobutanoate. 4-Trimethylammoniobutanal + NAD+ + H2O <=> 4-Trimethylammoniobutanoate + NADH + H+ (R03283, EC 1.2.1.3). Catalysed by aldehyde dehydrogenase (NAD+): puuC.
* (R)-3-(4-Hydroxyphenyl)lactate <=> 3-(4-Hydroxyphenyl)pyruvate. (R)-3-(4-Hydroxyphenyl)lactate + NAD+ <=> 3-(4-Hydroxyphenyl)pyruvate + NADH + H+ (R03337, EC 1.1.1.237). Catalysed by hydroxycarboxylate dehydrogenase B: ybiC.
* (R)-3-(4-Hydroxyphenyl)lactate <=> 3-(4-Hydroxyphenyl)pyruvate. (R)-3-(4-Hydroxyphenyl)lactate + NADP+ <=> 3-(4-Hydroxyphenyl)pyruvate + NADPH + H+ (R03339, EC 1.1.1.237). Catalysed by hydroxycarboxylate dehydrogenase B: ybiC.
* 3'-AMP <=> Adenosine. 3'-AMP + H2O <=> Adenosine + Orthophosphate (R01562, EC 3.1.3.6). Catalysed by 5'/3'-nucleotidase: surE.
* 3'-UMP <=> Uridine. 3'-UMP + H2O <=> Uridine + Orthophosphate (R01877, EC 3.1.3.6). Catalysed by 5'/3'-nucleotidase: surE.
* Carbamate <=> Carbamoyl phosphate. ATP + Carbamate <=> ADP + Carbamoyl phosphate (R01395, EC 6.3.5.5). Catalysed by carbamoyl-phosphate synthase large subunit: carB; carbamoyl-phosphate synthase small subunit: carA.
* Hydrogen selenide <=> Selenophosphoric acid. ATP + Hydrogen selenide + H2O <=> AMP + Selenophosphoric acid + Orthophosphate (R03595, EC 2.7.9.3). Catalysed by selenide, water dikinase: selD (L103DPR2_01679).
* Glutaminyl-tRNA <=> L-Glutamine. ATP + L-Glutamine + tRNA(Gln) <=> AMP + Diphosphate + Glutaminyl-tRNA (R03652, EC 6.1.1.18). Catalysed by glutaminyl-tRNA synthetase: glnS (L103DPR2_01338).
* Phylloquinone <=> Phylloquinol. Phylloquinone + NADH + H+ <=> Phylloquinol + NAD+ (R03816, EC 1.6.5.2). Catalysed by NAD(P)H dehydrogenase (quinone): pnpB.
* Glutaminyl-tRNA <=> L-Glutamyl-tRNA(Gln). Glutaminyl-tRNA + L-Glutamate + Orthophosphate + ADP <=> L-Glutamyl-tRNA(Gln) + L-Glutamine + ATP + H2O (R03905, EC 6.3.5.7). Catalysed by aspartyl-tRNA(Asn)/glutamyl-tRNA(Gln) amidotransferase subunit A: gatA_1 (L103DPR2_00403), gatA_2 (L103DPR2_02058); aspartyl-tRNA(Asn)/glutamyl-tRNA(Gln) amidotransferase subunit B: gatB (L103DPR2_00404); aspartyl-tRNA(Asn)/glutamyl-tRNA(Gln) amidotransferase subunit C: gatC (L103DPR2_00402).
* 3'-CMP <=> Cytidine. 3'-CMP + H2O <=> Cytidine + Orthophosphate (R02370, EC 3.1.3.6). Catalysed by 5'/3'-nucleotidase: surE.
* 3-Hydroxyisovaleryl-CoA <=> 3-Methylcrotonyl-CoA. 3-Hydroxyisovaleryl-CoA <=> 3-Methylcrotonyl-CoA + H2O (R04137, EC 4.2.1.17). Catalysed by enoyl-CoA hydratase: echA8_2.
* 2-Aminoethylphosphonate <=> Phosphonoacetaldehyde. 2-Aminoethylphosphonate + Pyruvate <=> Phosphonoacetaldehyde + L-Alanine (R04152, EC 2.6.1.37). Catalysed by 2-aminoethylphosphonate-pyruvate transaminase: phnW (L103DPR2_01223).
* (2S,3S)-3-Hydroxy-2-methylbutanoyl-CoA <=> 2-Methylbut-2-enoyl-CoA. (2S,3S)-3-Hydroxy-2-methylbutanoyl-CoA <=> 2-Methylbut-2-enoyl-CoA + H2O (R04204, EC 4.2.1.17). Catalysed by enoyl-CoA hydratase: echA8_2.
* 2-Methylbut-2-enoyl-CoA <=> (S)-2-Methylbutanoyl-CoA. (S)-2-Methylbutanoyl-CoA + Acceptor <=> 2-Methylbut-2-enoyl-CoA + Reduced acceptor (R03172, EC 1.3.8.1, 1.3.8.7). Catalysed by butyryl-CoA dehydrogenase: mmgC_2; acyl-CoA dehydrogenase: mmgC_1, acdA_2, acrC_2, bbsG.
* 2-Hydroxy-2-hydropyrone-4,6-dicarboxylate <=> 2-Pyrone-4,6-dicarboxylate. 2-Hydroxy-2-hydropyrone-4,6-dicarboxylate + NAD+ <=> 2-Pyrone-4,6-dicarboxylate + NADH + H+ (R04278, EC 1.1.1.312). Catalysed by 2-hydroxy-4-carboxymuconate semialdehyde hemiacetal dehydrogenase: ligC.
* 2-Pyrone-4,6-dicarboxylate <=> (1E)-4-Oxobut-1-ene-1,2,4-tricarboxylate. 2-Pyrone-4,6-dicarboxylate + H2O <=> (1E)-4-Oxobut-1-ene-1,2,4-tricarboxylate (R04277, EC 3.1.1.57). Catalysed by 2-pyrone-4,6-dicarboxylate lactonase: ligI (L103DPR2_01496).
* (1E)-4-Oxobut-1-ene-1,2,4-tricarboxylate <=> (1E,3E)-4-Hydroxybuta-1,3-diene-1,2,4-tricarboxylate (R07839, EC 5.3.2.8). Catalysed by 4-oxalomesaconate tautomerase: galD_2 (L103DPR2_01491).
* 2-Hydroxy-2-hydropyrone-4,6-dicarboxylate <=> 2-Pyrone-4,6-dicarboxylate. 2-Hydroxy-2-hydropyrone-4,6-dicarboxylate + NADP+ <=> 2-Pyrone-4,6-dicarboxylate + NADPH + H+ (R04279, EC 1.1.1.312). Catalysed by 2-hydroxy-4-carboxymuconate semialdehyde hemiacetal dehydrogenase: ligC.
* 4-Carboxy-4-hydroxy-2-oxoadipate <=> (1E)-4-Oxobut-1-ene-1,2,4-tricarboxylate. 4-Carboxy-4-hydroxy-2-oxoadipate <=> (1E)-4-Oxobut-1-ene-1,2,4-tricarboxylate + H2O (R04478, EC 4.2.1.83). Catalysed by 4-oxalmesaconate hydratase: L103DPR2_01492.
* 3-(3-Hydroxyphenyl)propanoic acid <=> 3-(2,3-Dihydroxyphenyl)propanoate. 3-(3-Hydroxyphenyl)propanoic acid + Oxygen + NADH + H+ <=> 3-(2,3-Dihydroxyphenyl)propanoate + H2O + NAD+ (R06786, EC 1.14.13.127). Catalysed by 3-(3-hydroxy-phenyl)propionate hydroxylase: mhpA_1, mhpA_2.
* 5-Hydroxyindoleacetaldehyde <=> 5-Hydroxyindoleacetate. 5-Hydroxyindoleacetaldehyde + NAD+ + H2O <=> 5-Hydroxyindoleacetate + H+ + NADH (R04903, EC 1.2.1.3). Catalysed by aldehyde dehydrogenase (NAD+): puuC.
* L-Selenocystathionine <=> Selenohomocysteine. L-Selenocystathionine + H2O <=> Selenohomocysteine + Ammonia + Pyruvate (R04941, EC 4.4.1.13). Catalysed by cysteine-S-conjugate beta-lyase: metC.
* Selenohomocysteine <=> L-Selenomethionine. Selenohomocysteine + 5-Methyltetrahydropteroyltri-L-glutamate <=> L-Selenomethionine + Tetrahydropteroyltri-L-glutamate (R09365, EC 2.1.1.13, 2.1.1.14). Catalysed by 5-methyltetrahydrofolate--homocysteine methyltransferase: metH_1, metH_2; 5-methyltetrahydropteroyltriglutamate--homocysteine methyltransferase: xecA1.
* L-Selenomethionine <=> Selenomethionyl-tRNA(Met). ATP + L-Selenomethionine + tRNA(Met) <=> AMP + Diphosphate + Selenomethionyl-tRNA(Met) (R04773, EC 6.1.1.10). Catalysed by methionyl-tRNA synthetase: metG (L103DPR2_00825).
* Guanosine 3'-phosphate <=> Guanosine. Guanosine 3'-phosphate + H2O <=> Guanosine + Orthophosphate (R02148, EC 3.1.3.6). Catalysed by 5'/3'-nucleotidase: surE.
* trans-3-Chloroacrylic acid <=> trans-3-Chloroallyl aldehyde. trans-3-Chloroallyl aldehyde + H2O <=> trans-3-Chloroacrylic acid + 2 H+ (R05237, EC 1.2.1.3). Catalysed by aldehyde dehydrogenase (NAD+): puuC.
* trans-3-Chloro-2-propene-1-ol <=> trans-1,3-Dichloropropene. trans-1,3-Dichloropropene + H2O <=> trans-3-Chloro-2-propene-1-ol + Hydrochloric acid (R05367, EC 3.8.1.5). Catalysed by haloalkane dehalogenase: dhlA (L103DPR2_01777), dhmA (L103DPR2_02525).
* cis-3-Chloroacrylic acid <=> cis-3-Chloroallyl aldehyde. cis-3-Chloroallyl aldehyde + H2O <=> cis-3-Chloroacrylic acid + 2 H+ (R05238, EC 1.2.1.3). Catalysed by aldehyde dehydrogenase (NAD+): puuC.
* cis-3-Chloro-2-propene-1-ol <=> cis-1,3-Dichloropropene. cis-1,3-Dichloropropene + H2O <=> cis-3-Chloro-2-propene-1-ol + Hydrochloric acid (R05368, EC 3.8.1.5). Catalysed by haloalkane dehalogenase: dhlA, dhmA.
* Chloroacetic acid <=> Chloroacetaldehyde. Chloroacetaldehyde + NAD+ + H2O <=> Chloroacetic acid + NADH + H+ (R05286, EC 1.2.1.3). Catalysed by aldehyde dehydrogenase (NAD+): puuC.
* 2-Chloroethanol <=> 1,2-Dichloroethane. 1,2-Dichloroethane + H2O <=> 2-Chloroethanol + Hydrochloric acid (R05284, EC 3.8.1.5). Catalysed by haloalkane dehalogenase: dhlA, dhmA.
* Chloroacetic acid <=> Glycolate. Chloroacetic acid + H2O <=> Glycolate + Hydrochloric acid (R05287, EC 3.8.1.3). Catalysed by haloacetate dehalogenase: L103DPR2_00588.
* Fluorene <=> Fluoren-9-ol. Fluorene + Oxygen + NADH + H+ <=> Fluoren-9-ol + NAD+ + H2O (R05422, EC 1.14.12.12, 1.14.12.-). Catalysed by naphthalene 1,2-dioxygenase ferredoxin component: ndoA.
* cis-2-Chloro-4-carboxymethylenebut-2-en-1,4-olide <=> 2-Chloromaleylacetate. cis-2-Chloro-4-carboxymethylenebut-2-en-1,4-olide + H2O <=> 2-Chloromaleylacetate (R05511, EC 3.1.1.45). Catalysed by carboxymethylenebutenolidase: clcD_1, clcD_2.
* D-Galactarate <=> 5-Dehydro-4-deoxy-D-glucarate. D-Galactarate <=> 5-Dehydro-4-deoxy-D-glucarate + H2O (R05608, EC 4.2.1.42). Catalysed by galactarate dehydratase: garD_2 (L103DPR2_02529).
* L-Allothreonine <=> Glycine. L-Allothreonine <=> Glycine + Acetaldehyde (R06171, EC 4.1.2.48). Catalysed by threonine aldolase: ltaA.
* (R,R)-Tartaric acid <=> 2-Hydroxy-3-oxosuccinate. (R,R)-Tartaric acid + NAD+ <=> 2-Hydroxy-3-oxosuccinate + NADH + H+ (R06180, EC 1.1.1.93). Catalysed by tartrate dehydrogenase/decarboxylase / D-malate dehydrogenase: dmlA.
* Anthracene <=> Anthracene-cis-1,2-dihydrodiol. Anthracene + Oxygen + NADH + H+ <=> Anthracene-cis-1,2-dihydrodiol + NAD+ (R07704, EC 1.14.12.12). Catalysed by naphthalene 1,2-dioxygenase ferredoxin component: ndoA.
* 4-Fluoromuconolactone <=> 2-Maleylacetate. 4-Fluoromuconolactone + H2O <=> 2-Maleylacetate + Hydrofluoric acid (R08121, EC 3.1.1.45). Catalysed by carboxymethylenebutenolidase: clcD_1, clcD_2.
* Chlorophyll b <=> Chlorophyllide b. Chlorophyllide b + Phytyl diphosphate <=> Chlorophyll b + Diphosphate (R09067, EC 2.5.1.62). Catalysed by chlorophyll/bacteriochlorophyll a synthase: cyoE.
* 2-Furoyl-CoA <=> S-(5-Hydroxy-2-furoyl)-CoA. 2-Furoyl-CoA + Acceptor + H2O <=> S-(5-Hydroxy-2-furoyl)-CoA + Reduced acceptor (R02987, EC 1.3.99.8). Catalysed by 2-furoyl-CoA dehydrogenase FAD binding subunit: kdhA (L103DPR2_01710).
* 2-Dehydro-3-deoxy-L-fuconate <=> 2,4-Diketo-3-deoxy-L-fuconate. 2-Dehydro-3-deoxy-L-fuconate + NAD+ <=> 2,4-Diketo-3-deoxy-L-fuconate + NADH + H+ (R10690, EC 1.1.1.434). Catalysed by 2-dehydro-3-deoxy-L-fuconate 4-dehydrogenase: L103DPR2_00633.
* (S)-2-Aminobutanoate <=> 2-Oxobutanoate. (S)-2-Aminobutanoate + 2-Oxoglutarate <=> 2-Oxobutanoate + L-Glutamate (R10991, EC 2.6.1.42). Catalysed by branched-chain amino acid aminotransferase: ilvE.
* (S)-2-Aminobutanoate <=> gamma-L-Glutamyl-L-2-aminobutyrate. ATP + L-Glutamate + (S)-2-Aminobutanoate <=> ADP + Orthophosphate + gamma-L-Glutamyl-L-2-aminobutyrate (R10993, EC 6.3.2.2). Catalysed by glutamate---cysteine ligase: L103DPR2_00113.
* gamma-L-Glutamyl-L-2-aminobutyrate <=> Ophthalmate. ATP + gamma-L-Glutamyl-L-2-aminobutyrate + Glycine <=> ADP + Orthophosphate + Ophthalmate (R10994, EC 6.3.2.3). Catalysed by glutathione synthase: gshB.
* Isomaltose <=> D-Glucose. Isomaltose + H2O <=> alpha-D-Glucose + D-Glucose (R01718, EC 3.2.1.10). Catalysed by oligo-1,6-glucosidase: malL_2.
* H. pylori KDO2-lipid IVA <=> Stearoyl-KDO2-lipid IVA. Octadecanoyl-[acyl-carrier protein] + H. pylori KDO2-lipid IVA <=> Stearoyl-KDO2-lipid IVA + Acyl-carrier protein (R12193, EC 2.3.1.-). Catalysed by Kdo2-lipid IVA lauroyltransferase/acyltransferase: msbB, htrB.
* Acyl-[acyl-carrier protein] <=> Acyl phosphate. Acyl-[acyl-carrier protein] + Orthophosphate <=> Acyl phosphate + Acyl-carrier protein (R12240, EC 2.3.1.274). Catalysed by phosphate acyltransferase: plsX (L103DPR2_02434).
* Acyl-[acyl-carrier protein] + Malonyl-[acyl-carrier protein] <=> 3-Oxoacyl-[acyl-carrier protein] + CO2 + Acyl-carrier protein (R02768, EC 2.3.1.179). Catalysed by 3-oxoacyl-[acyl-carrier-protein] synthase II: fabF.
* 1,3,4,6-Tetrachloro-1,4-cyclohexadiene + H2O <=> 2,4,5-Trichloro-2,5-cyclohexadiene-1-ol + Hydrochloric acid (R05369, EC 3.8.1.5). Catalysed by haloalkane dehalogenase: dhlA, dhmA.
* 2,4,5-Trichloro-2,5-cyclohexadiene-1-ol + H2O <=> 2,5-Dichloro-2,5-cyclohexadiene-1,4-diol + Hydrochloric acid (R05370, EC 3.8.1.5). Catalysed by haloalkane dehalogenase: dhlA, dhmA.

## Other genes on the map
* L103DPR2_02104: hypothetical protein [K00404; EC 7.1.1.9]
* L103DPR2_02103: Cytochrome [K00405]
* ccoP (L103DPR2_02101): Cbb3-type cytochrome c oxidase subunit CcoP [K00406]
* L103DPR2_02102: Cbb3-type cytochrome oxidase component FixQ [K00407]
* petA (L103DPR2_00751): Ubiquinol-cytochrome c reductase iron-sulfur subunit [K00411; EC 7.1.1.8]
* petB (L103DPR2_00752): Cytochrome b [K00412]
* petC (L103DPR2_00753): Cytochrome c1 precursor [K00413]
* L103DPR2_02489: Fatty acid desaturase [K00507; EC 1.14.19.1]
* atpB (L103DPR2_00384): ATP synthase subunit a [K02108]
* atpF (L103DPR2_00386): ATP synthase subunit b [K02109]
* atpE (L103DPR2_00385): ATP synthase subunit c [K02110]
* atpA (L103DPR2_00388): ATP synthase subunit alpha [K02111; EC 7.1.2.2, 7.2.2.1]
* atpD (L103DPR2_00390): ATP synthase subunit beta [K02112; EC 7.1.2.2, 7.2.2.1]
* atpH (L103DPR2_00387): ATP synthase subunit delta [K02113]
* atpC (L103DPR2_00391): ATP synthase epsilon chain [K02114]
* atpG (L103DPR2_00389): ATP synthase gamma chain [K02115]
* ctaG (L103DPR2_01041): Cytochrome c oxidase assembly protein CtaG [K02258]
* ctaD (L103DPR2_01040): Cytochrome c oxidase subunit 1 [K02274; EC 7.1.1.9]
* ctaC (L103DPR2_01039): Cytochrome c oxidase subunit 2 precursor [K02275; EC 7.1.1.9]
* ctaE (L103DPR2_01043): Cytochrome c oxidase subunit 3 [K02276; EC 7.1.1.9]
* fucU (L103DPR2_01063): L-fucose mutarotase [K02431; EC 5.1.3.29]
* L103DPR2_00013: O-Antigen ligase [K02847; EC 2.4.99.26]
* penA (L103DPR2_02758): Penicillin-binding protein 2 [K03587; EC 3.4.16.4]
* pbpF (L103DPR2_02743): Penicillin-binding protein 1F [K03814; EC 2.4.99.28]
* tsaM1 (L103DPR2_01485): Toluene-4-sulfonate monooxygenase system iron-sulfur subunit TsaM1 [K03862; EC 1.14.13.82]
* mrcA (L103DPR2_00709): Penicillin-binding protein 1A [K05366; EC 2.4.99.28, 3.4.16.4]
* spoVD (L103DPR2_00397): Stage V sporulation protein [K05515; EC 3.4.16.4]
* dacC_2 (L103DPR2_00352): D-alanyl-D-alanine carboxypeptidase DacC precursor [K07258; EC 3.4.16.4]
* dacC_3 (L103DPR2_02209): D-alanyl-D-alanine carboxypeptidase DacC precursor [K07258; EC 3.4.16.4]
* dacC_1 (L103DPR2_00157): D-alanyl-D-alanine carboxypeptidase DacC precursor [K07259; EC 3.4.16.4, 3.4.21.-]
* L103DPR2_02112: Cytochrome c-552 precursor [K08738]

Name of this pathway: Metabolic pathways - Limnohabitans sp. 103DPR2
KEGG pathway lim01100

## Modules complete in this genome
* Valine/isoleucine biosynthesis, pyruvate => valine / 2-oxobutanoate => isoleucine (M00019)
* Serine biosynthesis, glycerate-3P => serine (M00020)
* Cysteine biosynthesis, serine => cysteine (M00021)
* Shikimate pathway, phosphoenolpyruvate + erythrose-4P => chorismate (M00022)
* Tryptophan biosynthesis, chorismate => tryptophan (M00023)
* Phenylalanine biosynthesis, chorismate => phenylpyruvate => phenylalanine (M00024)
* Tyrosine biosynthesis, chorismate => HPP => tyrosine (M00025)
* Riboflavin biosynthesis, plants and bacteria, GTP => riboflavin/FMN/FAD (M00125)
* Tetrahydrofolate biosynthesis, GTP => THF (M00126)
* Histidine biosynthesis, PRPP => histidine (M00026)
* Ornithine biosynthesis, glutamate => ornithine (M00028)
* De novo purine biosynthesis, PRPP + glutamine => IMP (M00048)
* Adenine ribonucleotide biosynthesis, IMP => ADP,ATP (M00049)
* Guanine ribonucleotide biosynthesis, IMP => GDP,GTP (M00050)
* Pyrimidine ribonucleotide biosynthesis, UMP => UDP/UTP,CDP/CTP (M00052)
* Cytochrome c oxidase, cbb3-type (M00156)
* Deoxyribonucleotide biosynthesis, ADP/GDP/CDP/UDP => dATP/dGTP/dCTP/dUTP (M00053)
* beta-Oxidation, acyl-CoA synthesis (M00086)
* CMP-KDO biosynthesis, ribulose-5P => CMP-KDO (M00063)
* NADH:quinone oxidoreductase, prokaryotes (M00144)
* Succinate dehydrogenase, prokaryotes (M00149)
* Citrate cycle, first carbon oxidation, oxaloacetate => 2-oxoglutarate (M00010)
* Citrate cycle, second carbon oxidation, 2-oxoglutarate => oxaloacetate (M00011)
* Glyoxylate cycle (M00012)
* Glycolysis, core module involving three-carbon compounds (M00002)
* Gluconeogenesis, oxaloacetate => fructose-6P (M00003)
* PRPP biosynthesis, ribose-5P => PRPP (M00005)
* Glutathione biosynthesis, glutamate => glutathione (M00118)
* Pentose phosphate pathway, non-oxidative phase, fructose-6P => ribose-5P (M00007)
* Citrate cycle (TCA cycle, Krebs cycle) (M00009)
* Proline biosynthesis, glutamate => proline (M00015)
* Lysine biosynthesis, succinyl-DAP pathway, aspartate => lysine (M00016)
* Threonine biosynthesis, aspartate => homoserine => threonine (M00018)
* Coenzyme A biosynthesis, pantothenate => CoA (M00120)
* Heme biosynthesis, plants and bacteria, glutamate => heme (M00121)
* Lycopene biosynthesis, geranylgeranyl-PP => lycopene (M00097)
* Homoprotocatechuate degradation, homoprotocatechuate => 2-oxohept-3-enedioate (M00533)
* Cytochrome bc1 complex respiratory unit (M00151)
* Cytochrome c oxidase, prokaryotes (M00155)
* Glycine cleavage system (M00621)
* Sulfur oxidation, SOX system, thiosulfate => sulfate (M00595)
* Isoleucine biosynthesis, threonine => 2-oxobutanoate => isoleucine (M00570)
* F-type ATPase, prokaryotes and chloroplasts (M00157)
* Leucine biosynthesis, 2-oxoisovalerate => 2-oxoisocaproate (M00432)
* Fatty acid biosynthesis, initiation (M00082)
* Fatty acid biosynthesis, elongation (M00083)
* CAM (Crassulacean acid metabolism), dark (M00168)
* Pyruvate oxidation, pyruvate => acetyl-CoA (M00307)
* Phthalate degradation, phthalate => protocatechuate (M00623)
* beta-Oxidation (M00087)
* Phosphatidylethanolamine (PE) biosynthesis, PA => PS => PE (M00093)
* Arginine biosynthesis, ornithine => arginine (M00844)
* dTDP-L-Rha biosynthesis, Glc-1P => dTDP-L-Rha (M00793)
* Lipoic acid biosynthesis, plants and bacteria, octanoyl-ACP => dihydrolipoyl-E2/H (M00881)
* Molybdenum cofactor biosynthesis, GTP => molybdenum cofactor (M00880)
* Pyrimidine deoxyribonucleotide biosynthesis, UDP => dTTP (M00938)
* Proline degradation, proline => glutamate (M00970)
* UDP-GlcNAc biosynthesis, prokaryotes, Fru-6P => UDP-GlcNAc (M00909)
* Adenine ribonucleotide degradation, AMP => Urate (M00958)
* UDP-MurNAc biosynthesis, Fru-6P => UDP-MurNAc (M00995)
* Spirilloxanthin biosynthesis, bacteria, lycopene => spirilloxanthin (M01039)
* UDP-MurNAc biosynthesis, anhMurNAc => UDP-MurNAc (M00996)
* Sulfide oxidation, sulfide => sulfur (M00985)

## Related pathways
* Glycolysis / Gluconeogenesis; Citrate cycle (TCA cycle); Pentose phosphate pathway; Pentose and glucuronate interconversions; Fructose and mannose metabolism; Galactose metabolism; Ascorbate and aldarate metabolism; Fatty acid biosynthesis; Fatty acid degradation; Ubiquinone and other terpenoid-quinone biosynthesis; Oxidative phosphorylation; Arginine biosynthesis; Purine metabolism; Pyrimidine metabolism; Alanine, aspartate and glutamate metabolism; Glycine, serine and threonine metabolism; Monobactam biosynthesis; Cysteine and methionine metabolism; Valine, leucine and isoleucine degradation; Valine, leucine and isoleucine biosynthesis; Lysine biosynthesis; Lysine degradation; Arginine and proline metabolism; Carbapenem biosynthesis; Histidine metabolism; Tyrosine metabolism; Phenylalanine metabolism; Chlorocyclohexane and chlorobenzene degradation; Benzoate degradation; Fluorobenzoate degradation; Tryptophan metabolism; Phenylalanine, tyrosine and tryptophan biosynthesis; Novobiocin biosynthesis; Phenazine biosynthesis; beta-Alanine metabolism; Phosphonate and phosphinate metabolism; Selenocompound metabolism; Cyanoamino acid metabolism; D-Amino acid metabolism; Glutathione metabolism; Starch and sucrose metabolism; Amino sugar and nucleotide sugar metabolism; Streptomycin biosynthesis; Polyketide sugar unit biosynthesis; Acarbose and validamycin biosynthesis; Lipopolysaccharide biosynthesis; O-Antigen nucleotide sugar biosynthesis; Exopolysaccharide biosynthesis; Peptidoglycan biosynthesis; Teichoic acid biosynthesis; Glycerolipid metabolism; Inositol phosphate metabolism; Glycerophospholipid metabolism; Pyruvate metabolism; Toluene degradation; Polycyclic aromatic hydrocarbon degradation; Chloroalkane and chloroalkene degradation; Naphthalene degradation; Aminobenzoate degradation; Glyoxylate and dicarboxylate metabolism; Nitrotoluene degradation; Propanoate metabolism; Ethylbenzene degradation; Styrene degradation; Butanoate metabolism; C5-Branched dibasic acid metabolism; One carbon pool by folate; Methane metabolism; Carbon fixation by Calvin cycle; Other carbon fixation pathways; Thiamine metabolism; Riboflavin metabolism; Vitamin B6 metabolism; Nicotinate and nicotinamide metabolism; Pantothenate and CoA biosynthesis; Biotin metabolism; Lipoic acid metabolism; Folate biosynthesis; Porphyrin metabolism; Terpenoid backbone biosynthesis; Carotenoid biosynthesis; Pinene, camphor and geraniol degradation; Nitrogen metabolism; Sulfur metabolism; Caprolactam degradation; Biosynthesis of various plant secondary metabolites; Biosynthesis of unsaturated fatty acids
